AGORA2 Enterococcus faecalis ERV25: Tryptophan metabolism
Organism: Enterococcus faecalis ERV25
6 reactions and 5 genes.

1. 3-Hydroxykynurenamine Decarboxy-Lyase (3HXKYNDCL), EC 1.1.1.59
   3-hydroxy-L-kynurenine + H+ -> 3-Hydroxykynurenamine + CO2  (cytosol)
   Genes: WP_002355939.1

2. Acetyl Coenzyme A C-Acetyltransferase (ACACT1r), EC 2.3.1.9
   2 Acetyl-CoA <-> Acetoacetyl-CoA + CoA  (cytosol)

3. 5-(2-Formylethyl)-4,6-dihydroxypicolinate: NADP+ Oxidoreductase (FEDHPNTOR)
   5-(beta-Formylethyl)-4,6-dihydroxypicolinate + H2O + NADP+ <-> 5-(beta-Carboxyethyl)-4,6-dihydroxypicolinate + 2 H+ + NADPH  (cytosol)
   Genes: HMPREF1331_RS10790 or WP_002382160.1

4. 5-(2-Formylethyl)-4,6-dihydroxypicolinate: NAD+ Oxidoreductase (FEDHPOR)
   5-(beta-Formylethyl)-4,6-dihydroxypicolinate + H2O + NAD+ <-> 5-(beta-Carboxyethyl)-4,6-dihydroxypicolinate + 2 H+ + NADH  (cytosol)
   Genes: HMPREF1331_RS10790 or WP_002382160.1

5. 3-Hydroxyanthranilate carboxylyase (HACL)
   3-hydroxyanthranilate <-> 2-Aminophenol + CO2  (cytosol)
   Genes: WP_002355939.1

6. Catalase (HMR_4227), EC 1.11.1.6
   2 3-hydroxyanthranilate + 4 O2 -> Cinnavalininate + 2 Hydrogen peroxide + 4 H+ + 2 superoxide  (cytosol)
   Genes: HMPREF1331_RS07290 or WP_002379460.1

Genes: WP_002355939.1, HMPREF1331_RS10790, WP_002382160.1, HMPREF1331_RS07290, WP_002379460.1